BP (cumbof/muODE): tetrahydromonapterin biosynthesis
Organism: an organism or community that the file does not name
5 reactions and 1 gene.

reaction | equation | compartment | EC | gene rule | PMID
GTP 7,8-8,9-dihydrolase | H2O + GTP → 2 H+ + Formate + 7,8-Dihydroneopterin 3'-triphosphate | cytosol | 3.5.4.16 | ABXX02000001_1_186 | -
formamidopyrimidine nucleoside triphosphate amidohydrolase | H2O + Formamidopyrimidine nucleoside triphosphate ⇌ H+ + Formate + 2,5-Diaminopyrimidine nucleoside triphosphate | cytosol | 3.5.4.16 | ABXX02000001_1_186 | -
2,5-Diaminopyrimidine nucleoside triphosphate mutase | 2,5-Diaminopyrimidine nucleoside triphosphate ⇌ 2,5-Diamino-6-(5'-triphosphoryl-3',4'-trihydroxy-2'-oxopentyl)- amino-4-oxopyrimidine | cytosol | 3.5.4.16 | ABXX02000001_1_186 | -
2-Amino-4-hydroxy-6-(erythro-1,2,3-trihydroxypropyl) dihydropteridine triphosphate hydrolase | 2,5-Diamino-6-(5'-triphosphoryl-3',4'-trihydroxy-2'-oxopentyl)- amino-4-oxopyrimidine → H2O + 7,8-Dihydroneopterin 3'-triphosphate | cytosol | 3.5.4.16 | ABXX02000001_1_186 | -
GTP 8,9-hydrolase | H2O + GTP → H+ + Formamidopyrimidine nucleoside triphosphate | cytosol | 3.5.4.16 | ABXX02000001_1_186 | -